One subsystem of lane121s003955_bin.1.s (franciscozorrilla/soil_auxo), a genome-scale metabolic model of an organism or community that the file does not name: 5 reactions and 5 genes.
The model file names no subsystems; reactions are grouped by the subsystem or pathway that their identifiers have in BiGG, VMH, KEGG or MetaCyc, so a group may be only a fragment of its pathway.

reaction | equation | compartment | EC | gene rule | PMID
5 formethyltetrahydrofolate cyclo ligase | 5-Formyltetrahydrofolate + ATP → ADP + 5,10-Methenyltetrahydrofolate + Phosphate | cytosol | 6.3.3.2 | NODE_1_length_615203_cov_120_834644_40 | -
Formate-tetrahydrofolate ligase | ATP + Formate + 5,6,7,8-Tetrahydrofolate → 10-Formyltetrahydrofolate + ADP + Phosphate | cytosol | 6.3.4.3 | NODE_19_length_87661_cov_151_017595_47 | -
Glycolaldehyde dehydrogenase | Glycolaldehyde + H2O + NAD+ → Glycolate + 2 H+ + NADH | cytosol | 1.2.1.21 | NODE_3_length_307176_cov_123_262818_253 | -
Glycine Cleavage System | Glycine + NAD+ + 5,6,7,8-Tetrahydrofolate → CO2 + 5,10-Methylenetetrahydrofolate + NADH + Ammonium | cytosol | 1.4.4.2, 1.8.1.4, 2.1.2.10 | NODE_25_length_55830_cov_104_905745_33 | -
5 10 methylenetetrahydrofolatereductase  NADPH | 2 H+ + 5,10-Methylenetetrahydrofolate + NADPH → 5-Methyltetrahydrofolate + NADP+ | cytosol | 1.5.1.20 | NODE_1_length_615203_cov_120_834644_236 | -

Genes: NODE_1_length_615203_cov_120_834644_40, NODE_19_length_87661_cov_151_017595_47, NODE_3_length_307176_cov_123_262818_253, NODE_25_length_55830_cov_104_905745_33, NODE_1_length_615203_cov_120_834644_236

Subsystem: Folate Metabolism